Staphylococcus_aureus_subsp._aureus_N315_SEED_model (yw595/SEED): Methionine Biosynthesis
Organism: Staphylococcus aureus subsp. aureus N315
19 reactions and 14 genes.

1. 5-methyltetrahydrofolate:NAD+ oxidoreductase (rxn04954), EC 1.5.1.20
   NAD + 5-Methyltetrahydrofolate ⇌ NADH + H+ + 5-10-Methylenetetrahydrofolate  (cytosol)
   Genes: peg.352

2. 5-methyltetrahydrofolate:NADP+ oxidoreductase (rxn00910), EC 1.5.1.20
   NADP + 5-Methyltetrahydrofolate ⇌ NADPH + H+ + 5-10-Methylenetetrahydrofolate  (cytosol)
   Genes: peg.352

3. L-Homoserine:NADP+ oxidoreductase (rxn01302), EC 1.1.1.3
   NADP + L-Homoserine ⇌ NADPH + H+ + L-Aspartate4-semialdehyde  (cytosol)
   Genes: peg.1204

4. serine O-acetyltransferase (rxn00423), EC 2.3.1.30
   Acetyl-CoA + L-Serine → CoA + O-Acetyl-L-serine  (cytosol)
   Genes: peg.2666

5. O3-Acetyl-L-serine acetate-lyase (adding hydrogen sulfide) (rxn00649), EC 2.5.1.65
   H2S + O-Acetyl-L-serine → Acetate + H+ + L-Cysteine  (cytosol)
   Genes: peg.484

6. O-Acetyl-L-homoserine succinate-lyase (adding cysteine) (rxn02302), EC 2.5.1.49
   L-Cysteine + O-Acetyl-L-homoserine ⇌ Acetate + Cystathionine  (cytosol)
   Genes: peg.354

7. cysteine synthase (Thiosulfate) (rxn05733), EC 4.2.99.8
   H2S2O3 + O-Acetyl-L-serine + trdrd ⇌ Acetate + Sulfite + L-Cysteine + trdox  (cytosol)
   Genes: peg.484

8. L-Cysteine L-homocysteine-lyase (deaminating) (rxn00566), EC 4.4.1.1
   H2O + L-Cysteine → NH3 + Pyruvate + H2S  (cytosol)
   Genes: (peg.353) or (peg.432)

9. O-Succinyl-L-homoserine succinate-lyase (adding cysteine) (rxn01816), EC 4.2.99.9
   Succinate + Cystathionine ⇌ L-Cysteine + O-Succinyl-L-homoserine  (cytosol)
   Genes: peg.354

10. O-Succinyl-L-homoserine succinate-lyase (adding cysteine) (rxn00740), EC 2.5.1.48
   H2O + O-Succinyl-L-homoserine → NH3 + Succinate + H+ + 2-Oxobutyrate  (cytosol)
   Genes: peg.354

11. L-Cystathionine Lysteine-lyase (deaminating) (rxn00742), EC 4.4.1.1
   H2O + Cystathionine → NH3 + L-Cysteine + 2-Oxobutyrate  (cytosol)
   Genes: peg.432

12. Cystathionine L-homocysteine-lyase (deaminating) (rxn00950), EC 4.4.1.8
   H2O + Cystathionine → NH3 + Pyruvate + Homocysteine  (cytosol)
   Genes: peg.353

13. 5-Methyltetrahydropteroyltri-L-glutamate:L-homocysteine (rxn03052), EC 2.1.1.14
   Homocysteine + 5-Methyltetrahydropteroyltri-L-glutamate ⇌ L-Methionine + Tetrahydropteroyltri-L-glutamate  (cytosol)
   Genes: peg.351

14. ATP:L-methione S-adenosyltransferase (rxn00126), EC 2.5.1.6
   H2O + ATP + L-Methionine → Phosphate + PPi + S-Adenosyl-L-methionine  (cytosol)
   Genes: peg.1659

15. S-(5-deoxy-D-ribos-5-yl)-L-homocysteine homocysteine-lyase (rxn05958), EC 4.4.1.21
   S-Ribosylhomocysteine ⇌ Homocysteine + 4-5-dihydroxy-2-3-pentanedione  (cytosol)
   Genes: peg.2003

16. L-Serine hydro-lyase (adding homocysteine) (rxn00953), EC 4.2.1.22
   L-Serine + Homocysteine ⇌ H2O + Cystathionine  (cytosol)
   Genes: peg.431

17. ATP:L-homoserine O-phosphotransferase (rxn01300), EC 2.7.1.39
   ATP + L-Homoserine ⇌ ADP + O-Phospho-L-homoserine  (cytosol)
   Genes: peg.1206

18. S-Adenosyl-L-homocysteine homocysteinylribohydrolase (rxn00143), EC 3.2.2.9
   H2O + S-Adenosyl-homocysteine ⇌ Adenine + S-Ribosylhomocysteine  (cytosol)
   Genes: peg.1474

19. Acetyl-CoA:L-homoserine O-acetyltransferase (rxn01303), EC 2.3.1.31
   Acetyl-CoA + L-Homoserine → CoA + O-Acetyl-L-homoserine  (cytosol)
   Genes: peg.2652